A KEGG organism pathway
Organism: Serratia sp. AS13 (Prokaryotes > Bacteria > Enterobacteria > Serratia) (part 6 of 10)
Projected from a reference pathway through KEGG orthologs, so not all of it need apply to this organism.

[Reaction sequence 89]
Step 3: 2-(1,2-Epoxy-1,2-dihydrophenyl)acetyl-CoA <=> 2-Oxepin-2(3H)-ylideneacetyl-CoA (R09837, EC 5.3.3.18). Catalysed by 2-(1,2-epoxy-1,2-dihydrophenyl)acetyl-CoA isomerase: SerAS13_3152.
Step 4: 2-Oxepin-2(3H)-ylideneacetyl-CoA <=> 3-Oxo-5,6-dehydrosuberyl-CoA semialdehyde. 2-Oxepin-2(3H)-ylideneacetyl-CoA + H2O <=> 3-Oxo-5,6-dehydrosuberyl-CoA semialdehyde (R09836, EC 3.3.2.12). Catalysed by oxepin-CoA hydrolase / 3-oxo-5,6-dehydrosuberyl-CoA semialdehyde dehydrogenase: SerAS13_3145.
Step 5: 3-Oxo-5,6-dehydrosuberyl-CoA semialdehyde <=> 3-Oxo-5,6-dehydrosuberyl-CoA. 3-Oxo-5,6-dehydrosuberyl-CoA semialdehyde + NADP+ + H2O <=> 3-Oxo-5,6-dehydrosuberyl-CoA + NADPH + H+ (R09820, EC 1.2.1.91). Catalysed by oxepin-CoA hydrolase / 3-oxo-5,6-dehydrosuberyl-CoA semialdehyde dehydrogenase: SerAS13_3145.
Step 6: 3-Oxo-5,6-dehydrosuberyl-CoA <=> 5-Carboxy-2-pentenoyl-CoA. 3-Oxo-5,6-dehydrosuberyl-CoA + CoA <=> 5-Carboxy-2-pentenoyl-CoA + Acetyl-CoA (R09839, EC 2.3.1.223). Catalysed by 2-(1,2-epoxy-1,2-dihydrophenyl)acetyl-CoA isomerase: SerAS13_3152.
Step 7: 5-Carboxy-2-pentenoyl-CoA <=> (3S)-3-Hydroxyadipyl-CoA. 5-Carboxy-2-pentenoyl-CoA + H2O <=> (3S)-3-Hydroxyadipyl-CoA (R06942, EC 4.2.1.17). Catalysed by enoyl-CoA hydratase: SerAS13_3151; 3-hydroxyacyl-CoA dehydrogenase / enoyl-CoA hydratase / 3-hydroxybutyryl-CoA epimerase: SerAS13_3571; 3-hydroxyacyl-CoA dehydrogenase / enoyl-CoA hydratase / 3-hydroxybutyryl-CoA epimerase / enoyl-CoA isomerase: SerAS13_0216.
Step 8: (3S)-3-Hydroxyadipyl-CoA <=> 3-Oxoadipyl-CoA. (3S)-3-Hydroxyadipyl-CoA + NAD+ <=> 3-Oxoadipyl-CoA + NADH + H+ (R06941, EC 1.1.1.157, 1.1.1.35). Catalysed by 3-hydroxybutyryl-CoA dehydrogenase: SerAS13_1780, SerAS13_3153; 3-hydroxyacyl-CoA dehydrogenase / enoyl-CoA hydratase / 3-hydroxybutyryl-CoA epimerase: SerAS13_3571; 3-hydroxyacyl-CoA dehydrogenase / enoyl-CoA hydratase / 3-hydroxybutyryl-CoA epimerase / enoyl-CoA isomerase: SerAS13_0216.
Step 9: 3-Oxoadipyl-CoA <=> Succinyl-CoA. Succinyl-CoA + Acetyl-CoA <=> CoA + 3-Oxoadipyl-CoA (R00829, EC 2.3.1.16). Catalysed by acetyl-CoA acyltransferase: SerAS13_0215, SerAS13_3572.

[Reaction sequence 90 (genes listed for only part of it)]
Step 1: Malonyl-[acyl-carrier protein] <=> Malonyl-[acp] methyl ester. S-Adenosyl-L-methionine + Malonyl-[acyl-carrier protein] <=> S-Adenosyl-L-homocysteine + Malonyl-[acp] methyl ester (R09543, EC 2.1.1.197). Catalysed by malonyl-CoA O-methyltransferase: SerAS13_1281.
Step 2: Malonyl-[acp] methyl ester <=> 3-Ketoglutaryl-[acp] methyl ester. Malonyl-[acp] methyl ester + Malonyl-[acyl-carrier protein] <=> 3-Ketoglutaryl-[acp] methyl ester + CO2 + Acyl-carrier protein (R10115, EC 2.3.1.179, 2.3.1.41). Catalysed by 3-oxoacyl-[acyl-carrier-protein] synthase I: SerAS13_0824, SerAS13_3561; 3-oxoacyl-[acyl-carrier-protein] synthase II: SerAS13_0827, SerAS13_1722, SerAS13_1854, SerAS13_4047.
Step 3: 3-Ketoglutaryl-[acp] methyl ester <=> 3-Hydroxyglutaryl-[acp] methyl ester. 3-Ketoglutaryl-[acp] methyl ester + NADPH + H+ <=> 3-Hydroxyglutaryl-[acp] methyl ester + NADP+ (R10116, EC 1.1.1.100). Catalysed by 3-oxoacyl-[acyl-carrier protein] reductase: SerAS13_0086, SerAS13_0559, SerAS13_0826, SerAS13_1852, SerAS13_3922, SerAS13_4280, SerAS13_4542.
Step 4: 3-Hydroxyglutaryl-[acp] methyl ester <=> Enoylglutaryl-[acp] methyl ester. 3-Hydroxyglutaryl-[acp] methyl ester <=> Enoylglutaryl-[acp] methyl ester + H2O (R10117, EC 4.2.1.59). Catalysed by 3-hydroxyacyl-[acyl-carrier-protein] dehydratase: SerAS13_2363, SerAS13_3969.
Step 5: Enoylglutaryl-[acp] methyl ester <=> Glutaryl-[acp] methyl ester. Reaction R10118. No gene is listed for this step.
Step 6: Glutaryl-[acp] methyl ester <=> 3-Ketopimeloyl-[acp] methyl ester. Glutaryl-[acp] methyl ester + Malonyl-[acyl-carrier protein] <=> 3-Ketopimeloyl-[acp] methyl ester + CO2 + Acyl-carrier protein (R10119, EC 2.3.1.179, 2.3.1.41). Catalysed by 3-oxoacyl-[acyl-carrier-protein] synthase I: SerAS13_0824, SerAS13_3561; 3-oxoacyl-[acyl-carrier-protein] synthase II: SerAS13_0827, SerAS13_1722, SerAS13_1854, SerAS13_4047.
Step 7: 3-Ketopimeloyl-[acp] methyl ester <=> 3-Hydroxypimeloyl-[acp] methyl ester. 3-Ketopimeloyl-[acp] methyl ester + NADPH + H+ <=> 3-Hydroxypimeloyl-[acp] methyl ester + NADP+ (R10120, EC 1.1.1.100). Catalysed by 3-oxoacyl-[acyl-carrier protein] reductase: SerAS13_0086, SerAS13_0559, SerAS13_0826, SerAS13_1852, SerAS13_3922, SerAS13_4280, SerAS13_4542.
Step 8: 3-Hydroxypimeloyl-[acp] methyl ester <=> Enoylpimeloyl-[acp] methyl ester. 3-Hydroxypimeloyl-[acp] methyl ester <=> Enoylpimeloyl-[acp] methyl ester + H2O (R10121, EC 4.2.1.59). Catalysed by 3-hydroxyacyl-[acyl-carrier-protein] dehydratase: SerAS13_2363, SerAS13_3969.
Step 9: Enoylpimeloyl-[acp] methyl ester <=> Pimeloyl-[acyl-carrier protein] methyl ester. Reaction R10122. No gene is listed for this step.
Step 10: Pimeloyl-[acyl-carrier protein] methyl ester <=> Pimeloyl-[acyl-carrier protein]. Pimeloyl-[acyl-carrier protein] methyl ester + H2O <=> Pimeloyl-[acyl-carrier protein] + Methanol (R09725, EC 3.1.1.85). Catalysed by pimeloyl-[acyl-carrier protein] methyl ester esterase: SerAS13_4721.

[Reaction sequence 91 (genes listed for only part of it)]
Step 1: Xanthine <=> Urate. Reaction R02103 (SerAS13_2256, SerAS13_2257), as in step 7 of reaction sequence 37.
Step 2: Urate <=> 5-Hydroxyisourate. Urate + NADH + H+ + Oxygen <=> 5-Hydroxyisourate + NAD+ + H2O (R09514, EC 1.14.13.113). Catalysed by FAD-dependent urate hydroxylase: SerAS13_2276.
Step 3: 5-Hydroxyisourate <=> 5-Hydroxy-2-oxo-4-ureido-2,5-dihydro-1H-imidazole-5-carboxylate. 5-Hydroxyisourate + H2O <=> 5-Hydroxy-2-oxo-4-ureido-2,5-dihydro-1H-imidazole-5-carboxylate (R06601, EC 3.5.2.17). Catalysed by 5-hydroxyisourate hydrolase: SerAS13_0862.
Step 4: 5-Hydroxy-2-oxo-4-ureido-2,5-dihydro-1H-imidazole-5-carboxylate <=> (S)-Allantoin. 5-Hydroxy-2-oxo-4-ureido-2,5-dihydro-1H-imidazole-5-carboxylate <=> (S)-Allantoin + CO2 (R06604, EC 4.1.1.97). Catalysed by 2-oxo-4-hydroxy-4-carboxy-5-ureidoimidazoline decarboxylase: SerAS13_0861.
Step 5: (S)-Allantoin <=> Allantoate. (S)-Allantoin + H2O <=> Allantoate (R02425, EC 3.5.2.5). Catalysed by allantoinase: SerAS13_0840.
Step 6: Allantoate <=> Urea. Reaction R02422. No gene is listed for this step.

[Reaction sequence 92 (genes listed for only part of it)]
Step 1: L-Tryptophan <=> L-Formylkynurenine. L-Tryptophan + Oxygen <=> L-Formylkynurenine (R00678, EC 1.13.11.11). Catalysed by tryptophan 2,3-dioxygenase: SerAS13_3087.
Step 2: L-Formylkynurenine <=> L-Kynurenine. L-Formylkynurenine + H2O <=> Formate + L-Kynurenine (R01959, EC 3.5.1.9). Catalysed by arylformamidase: SerAS13_3166.
Step 3: L-Kynurenine <=> 3-Hydroxy-L-kynurenine. Reaction R01960. No gene is listed for this step.
Step 4: 3-Hydroxy-L-kynurenine <=> 3-Hydroxyanthranilate. Reaction R02668. No gene is listed for this step.
Step 5: 3-Hydroxyanthranilate <=> 2-Amino-3-carboxymuconate semialdehyde. Reaction R02665. No gene is listed for this step.
Step 6: 2-Amino-3-carboxymuconate semialdehyde <=> Quinolinate. Quinolinate + H2O <=> 2-Amino-3-carboxymuconate semialdehyde (R04293). Non-enzymatic.
Step 7: Quinolinate <=> Nicotinate D-ribonucleotide. Reaction R03348 (SerAS13_0713), as in step 3 of reaction sequence 28.
Step 8: Nicotinate D-ribonucleotide <=> Deamino-NAD+. Reaction R03005 (SerAS13_1176, SerAS13_0608), as in step 4 of reaction sequence 28.
Step 9: Deamino-NAD+ <=> NAD+. Reaction R00257 (SerAS13_3843), as in step 5 of reaction sequence 28.

[Reaction sequence 93 (genes listed for only part of it)]
Step 1: 3,4-Dihydroxyphenylacetate <=> 2-Hydroxy-5-carboxymethylmuconate semialdehyde. Reaction R03303. No gene is listed for this step.
Step 2: 2-Hydroxy-5-carboxymethylmuconate semialdehyde <=> 5-Carboxymethyl-2-hydroxymuconate. 2-Hydroxy-5-carboxymethylmuconate semialdehyde + NAD+ + H2O <=> 5-Carboxymethyl-2-hydroxymuconate + NADH + H+ (R04418, EC 1.2.1.60). Catalysed by 5-carboxymethyl-2-hydroxymuconic-semialdehyde dehydrogenase: SerAS13_0563.
Step 3: 5-Carboxymethyl-2-hydroxymuconate <=> 5-Carboxy-2-oxohept-3-enedioate (R04379, EC 5.3.3.10). Catalysed by 5-carboxymethyl-2-hydroxymuconate isomerase: SerAS13_0565.
Step 4: 5-Carboxy-2-oxohept-3-enedioate <=> 2-Hydroxyhepta-2,4-dienedioate. 5-Carboxy-2-oxohept-3-enedioate <=> 2-Hydroxyhepta-2,4-dienedioate + CO2 (R04380, EC 4.1.1.68). Catalysed by 5-oxopent-3-ene-1,2,5-tricarboxylate decarboxylase / 2-hydroxyhepta-2,4-diene-1,7-dioate isomerase: SerAS13_0561, SerAS13_0562.
Step 5: 2-Hydroxyhepta-2,4-dienedioate <=> 2-Oxohept-3-enedioate. 2-Oxohept-3-enedioate <=> 2-Hydroxyhepta-2,4-dienedioate (R04134, EC 5.3.3.-). Catalysed by 5-oxopent-3-ene-1,2,5-tricarboxylate decarboxylase / 2-hydroxyhepta-2,4-diene-1,7-dioate isomerase: SerAS13_0561, SerAS13_0562.

[Reaction sequence 94 (genes listed for only part of it)]
Step 1: Ascorbate <=> L-Ascorbate 6-phosphate. Protein N(pi)-phospho-L-histidine + Ascorbate <=> Protein histidine + L-Ascorbate 6-phosphate (R07671, EC 2.7.1.194). Catalysed by ascorbate PTS system EIIA or EIIAB component: SerAS13_2208; ascorbate PTS system EIIB component: SerAS13_2212; ascorbate PTS system EIIC component: SerAS13_2211.
Step 2: L-Ascorbate 6-phosphate <=> 3-Dehydro-L-gulonate 6-phosphate. Reaction R07677. No gene is listed for this step.
Step 3: 3-Dehydro-L-gulonate 6-phosphate <=> L-Xylulose 5-phosphate. 3-Dehydro-L-gulonate 6-phosphate + H+ <=> L-Xylulose 5-phosphate + CO2 (R07125, EC 4.1.1.85). Catalysed by 3-dehydro-L-gulonate-6-phosphate decarboxylase: SerAS13_4144.
Step 4: L-Xylulose 5-phosphate <=> L-Ribulose 5-phosphate. L-Ribulose 5-phosphate <=> L-Xylulose 5-phosphate (R03244, EC 5.1.3.22). Catalysed by L-ribulose-5-phosphate 3-epimerase: SerAS13_4145.
Step 5: L-Ribulose 5-phosphate <=> D-Xylulose 5-phosphate (R05850, EC 5.1.3.4). Catalysed by L-ribulose-5-phosphate 4-epimerase: SerAS13_2641, SerAS13_4146.

[Reaction sequence 95 (genes listed for only part of it)]
Step 1: D-Galacturonate <=> D-Tagaturonate (R01983, EC 5.3.1.12). Catalysed by glucuronate isomerase: SerAS13_4427.
Step 2: D-Tagaturonate <=> D-Altronate. Reaction R02555. No gene is listed for this step.
Step 3: D-Altronate <=> 2-Dehydro-3-deoxy-D-gluconate. D-Altronate <=> 2-Dehydro-3-deoxy-D-gluconate + H2O (R01540, EC 4.2.1.7). Catalysed by altronate hydrolase: SerAS13_4426.
Step 4: 2-Dehydro-3-deoxy-D-gluconate <=> 2-Dehydro-3-deoxy-6-phospho-D-gluconate. Reaction R01541 (SerAS13_0019, SerAS13_4846), as in step 4 of reaction sequence 42.
Step 5: 2-Dehydro-3-deoxy-6-phospho-D-gluconate <=> Pyruvate + D-Glyceraldehyde 3-phosphate. Reaction R05605 (SerAS13_2861, SerAS13_4598), as in step 5 of reaction sequence 42.

[Reaction sequence 96 (genes listed for only part of it)]
Step 1: L-Methionine <=> S-Adenosyl-L-methionine. Reaction R00177 (SerAS13_4183), as in step 1 of reaction sequence 8.
Step 2: S-Adenosyl-L-methionine <=> S-Adenosyl-L-homocysteine. Reaction R10404. No gene is listed for this step.
Step 3: S-Adenosyl-L-homocysteine <=> S-Ribosyl-L-homocysteine. S-Adenosyl-L-homocysteine + H2O <=> S-Ribosyl-L-homocysteine + Adenine (R00194, EC 3.2.2.9). Catalysed by adenosylhomocysteine nucleosidase: SerAS13_0721, SerAS13_1610.
Step 4: S-Ribosyl-L-homocysteine <=> L-Homocysteine. S-Ribosyl-L-homocysteine <=> (S)-4,5-Dihydroxypentane-2,3-dione + L-Homocysteine (R01291, EC 4.4.1.21). Catalysed by S-ribosylhomocysteine lyase: SerAS13_0772.
Step 5: L-Homocysteine <=> L-Cystathionine. Reaction R10305. No gene is listed for this step.
Step 6: L-Cystathionine <=> L-Cysteine. L-Cystathionine + H2O <=> L-Cysteine + Ammonia + 2-Oxobutanoate (R01001, EC 4.4.1.1). Catalysed by cystathionine gamma-lyase: SerAS13_1600.

[Reaction sequence 97 (genes listed for only part of it)]
Step 1: L-Glutamate <=> 4-Aminobutanoate. Reaction R00261. No gene is listed for this step.
Step 2: 4-Aminobutanoate <=> Succinate semialdehyde. 4-Aminobutanoate + 2-Oxoglutarate <=> Succinate semialdehyde + L-Glutamate (R01648, EC 2.6.1.19). Catalysed by 4-aminobutyrate aminotransferase: SerAS13_4415.
Step 3: Succinate semialdehyde <=> Succinate. Succinate semialdehyde + NAD+ + H2O <=> Succinate + NADH + H+ (R00713, EC 1.2.1.16). Catalysed by succinate-semialdehyde dehydrogenase / glutarate-semialdehyde dehydrogenase: SerAS13_1332, SerAS13_2547, SerAS13_3171, SerAS13_4414. Alternatively: Succinate semialdehyde + NADP+ + H2O <=> Succinate + NADPH + H+ (R00714, EC 1.2.1.16, 1.2.1.79). Catalysed by succinate-semialdehyde dehydrogenase / glutarate-semialdehyde dehydrogenase: SerAS13_1332, SerAS13_2547, SerAS13_3171, SerAS13_4414.

[Reaction sequence 98 (genes listed for only part of it)]
Step 1: Tetrahydrofolate <=> 5,10-Methylenetetrahydrofolate. 5,10-Methylenetetrahydrofolate + Glycine + H2O <=> Tetrahydrofolate + L-Serine (R00945, EC 2.1.2.1). Catalysed by glycine hydroxymethyltransferase: SerAS13_3840.
Step 2: 5,10-Methylenetetrahydrofolate <=> 5,10-Methenyltetrahydrofolate. 5,10-Methylenetetrahydrofolate + NADP+ <=> 5,10-Methenyltetrahydrofolate + NADPH (R01220, EC 1.5.1.5). Catalysed by methylenetetrahydrofolate dehydrogenase (NADP+) / methenyltetrahydrofolate cyclohydrolase: SerAS13_1097.
Step 3: 5,10-Methenyltetrahydrofolate <=> 10-Formyltetrahydrofolate. 5,10-Methenyltetrahydrofolate + H2O <=> 10-Formyltetrahydrofolate + H+ (R01655, EC 3.5.4.9). Catalysed by methylenetetrahydrofolate dehydrogenase (NADP+) / methenyltetrahydrofolate cyclohydrolase: SerAS13_1097.
Step 4: 10-Formyltetrahydrofolate <=> Tetrahydrofolate. Reaction R00943. No gene is listed for this step.

[Reaction sequence 99 (genes listed for only part of it)]
Step 1: Pyruvate <=> (R)-2-Methylmalate. Reaction R07399. No gene is listed for this step.
Step 2: (R)-2-Methylmalate <=> 2-Methylmaleate. (R)-2-Methylmalate <=> 2-Methylmaleate + H2O (R03896, EC 4.2.1.35). Catalysed by 3-isopropylmalate/(R)-2-methylmalate dehydratase large subunit: SerAS13_0677; 3-isopropylmalate/(R)-2-methylmalate dehydratase small subunit: SerAS13_0676.
Step 3: 2-Methylmaleate <=> D-erythro-3-Methylmalate. 2-Methylmaleate + H2O <=> D-erythro-3-Methylmalate (R03898, EC 4.2.1.35). Catalysed by 3-isopropylmalate/(R)-2-methylmalate dehydratase large subunit: SerAS13_0677; 3-isopropylmalate/(R)-2-methylmalate dehydratase small subunit: SerAS13_0676.
Step 4: D-erythro-3-Methylmalate <=> 2-Oxobutanoate. 2-Oxobutanoate + CO2 + NADH + H+ <=> D-erythro-3-Methylmalate + NAD+ (R00994, EC 1.1.1.85). Catalysed by 3-isopropylmalate dehydrogenase: SerAS13_0678.

[Reaction sequence 100 (genes listed for only part of it)]
Step 1: Sedoheptulose 7-phosphate <=> D-glycero-alpha-D-manno-Heptose 7-phosphate (R09769, EC 5.3.1.28). Catalysed by D-sedoheptulose 7-phosphate isomerase: SerAS13_0875.
Step 2: D-glycero-alpha-D-manno-Heptose 7-phosphate <=> D-glycero-alpha-D-manno-Heptose 1,7-bisphosphate. Reaction R09770. No gene is listed for this step.
Step 3: D-glycero-alpha-D-manno-Heptose 1,7-bisphosphate <=> D-glycero-alpha-D-manno-Heptose 1-phosphate. D-glycero-alpha-D-manno-Heptose 1,7-bisphosphate + H2O <=> D-glycero-alpha-D-manno-Heptose 1-phosphate + Orthophosphate (R09771, EC 3.1.3.83). Catalysed by D-glycero-D-manno-heptose 1,7-bisphosphate phosphatase: SerAS13_3947.
Step 4: D-glycero-alpha-D-manno-Heptose 1-phosphate <=> GDP-D-glycero-alpha-D-manno-heptose. Reaction R09772. No gene is listed for this step.

[Further reactions]
* 3-Hydroxypropionyl-CoA <=> Propenoyl-CoA. 3-Hydroxypropionyl-CoA <=> Propenoyl-CoA + H2O (R03045, EC 4.2.1.17). Catalysed by enoyl-CoA hydratase: SerAS13_3151; 3-hydroxyacyl-CoA dehydrogenase / enoyl-CoA hydratase / 3-hydroxybutyryl-CoA epimerase: SerAS13_3571; 3-hydroxyacyl-CoA dehydrogenase / enoyl-CoA hydratase / 3-hydroxybutyryl-CoA epimerase / enoyl-CoA isomerase: SerAS13_0216.
* Propenoyl-CoA <=> Propanoyl-CoA. Propanoyl-CoA + NADP+ <=> Propenoyl-CoA + NADPH + H+ (R00919, EC 1.3.1.-). Catalysed by acrylyl-CoA reductase (NADPH): SerAS13_4518.
* (S)-Methylmalonyl-CoA <=> (R)-Methylmalonyl-CoA. (R)-Methylmalonyl-CoA <=> (S)-Methylmalonyl-CoA (R02765, EC 5.1.99.1). Catalysed by methylmalonyl-CoA/ethylmalonyl-CoA epimerase: SerAS13_2536.
* 2-Hydroxymuconate <=> gamma-Oxalocrotonate (R03966, EC 5.3.2.6). Catalysed by 4-oxalocrotonate tautomerase: SerAS13_3240, SerAS13_4845.
* Acetaldehyde <=> Acetyl-CoA. Acetaldehyde + CoA + NAD+ <=> Acetyl-CoA + NADH + H+ (R00228, EC 1.2.1.10). Catalysed by acetaldehyde dehydrogenase / alcohol dehydrogenase: SerAS13_2736.
* 2-Hydroxy-5-methyl-cis,cis-muconate <=> 2-Oxo-5-methyl-cis-muconate (R05389, EC 5.3.2.6). Catalysed by 4-oxalocrotonate tautomerase: SerAS13_3240, SerAS13_4845.
* 3-Oxo-OPC8-CoA <=> OPC6-CoA. OPC6-CoA + Acetyl-CoA <=> CoA + 3-Oxo-OPC8-CoA (R07891, EC 2.3.1.16). Catalysed by acetyl-CoA acyltransferase: SerAS13_0215, SerAS13_3572.
* 3-Oxo-OPC6-CoA <=> OPC4-CoA. OPC4-CoA + Acetyl-CoA <=> CoA + 3-Oxo-OPC6-CoA (R07895, EC 2.3.1.16). Catalysed by acetyl-CoA acyltransferase: SerAS13_0215, SerAS13_3572.
* 3-Oxo-OPC4-CoA <=> (+)-7-Isojasmonic acid CoA. (+)-7-Isojasmonic acid CoA + Acetyl-CoA <=> CoA + 3-Oxo-OPC4-CoA (R07899, EC 2.3.1.16). Catalysed by acetyl-CoA acyltransferase: SerAS13_0215, SerAS13_3572.
* (2S)-Ethylmalonyl-CoA <=> (2R)-Ethylmalonyl-CoA (R09979, EC 5.1.99.1). Catalysed by methylmalonyl-CoA/ethylmalonyl-CoA epimerase: SerAS13_2536.
* 2-Oxoglutarate <=> L-Glutamate. L-Glutamate + NADP+ + H2O <=> 2-Oxoglutarate + Ammonia + NADPH + H+ (R00248, EC 1.4.1.13, 1.4.1.3, 1.4.1.4). Catalysed by glutamate dehydrogenase (NAD(P)+): SerAS13_2455; glutamate dehydrogenase (NADP+): SerAS13_4794; glutamate synthase (NADPH) large chain: SerAS13_4450; glutamate synthase (NADPH) small chain: SerAS13_4451.
* trans-Anhydromevalonate 5-phosphate <=> Isopentenyl phosphate. trans-Anhydromevalonate 5-phosphate <=> Isopentenyl phosphate + CO2 (R12895, EC 4.1.1.126). Catalysed by flavin prenyltransferase: SerAS13_3527.
* 5-Oxopentanoate <=> Glutarate. 5-Oxopentanoate + NAD+ + H2O <=> Glutarate + NADH + H+ (R02401, EC 1.2.1.20). Catalysed by succinate-semialdehyde dehydrogenase / glutarate-semialdehyde dehydrogenase: SerAS13_1332, SerAS13_2547, SerAS13_3171, SerAS13_4414.
* L-Lysine <=> D-Lysine (R00460, EC 5.1.1.10). Catalysed by amino-acid racemase: SerAS13_3604.
* Delta1-Piperideine-2-carboxylate <=> L-Pipecolate. L-Pipecolate + NADP+ <=> Delta1-Piperideine-2-carboxylate + NADPH + H+ (R02203, EC 1.5.1.21). Catalysed by delta1-piperideine-2-carboxylate reductase: SerAS13_1783.
* 2-Oxoadipate <=> (R)-2-Hydroxyglutarate. 2-Oxoadipate + Oxygen <=> (R)-2-Hydroxyglutarate + CO2 (R13011, EC 1.13.11.93). Catalysed by 2-oxoadipate dioxygenase/decarboxylase: SerAS13_1686.
* (R)-2-Hydroxyglutarate <=> 2-Oxoglutarate (R13036, EC 1.1.-.-). Catalysed by (R)-2-hydroxyglutarate dehydrogenase: SerAS13_2119.
* Hydroxypyruvate <=> D-Glycerate. D-Glycerate + NAD+ <=> Hydroxypyruvate + NADH + H+ (R01388, EC 1.1.1.81). Catalysed by glyoxylate/hydroxypyruvate/2-ketogluconate reductase: SerAS13_0017; glyoxylate/hydroxypyruvate reductase: SerAS13_1882.
* D-Glycerate <=> 2-Phospho-D-glycerate. D-Glycerate + ATP <=> 2-Phospho-D-glycerate + ADP (R08572, EC 2.7.1.165). Catalysed by glycerate 2-kinase: SerAS13_1070.
* 2-Phosphoglycolate <=> Glycolate. 2-Phosphoglycolate + H2O <=> Glycolate + Orthophosphate (R01334, EC 3.1.3.18). Catalysed by phosphoglycolate phosphatase: SerAS13_4693.
* Hydroxypyruvate <=> D-Glycerate. D-Glycerate + NADP+ <=> Hydroxypyruvate + NADPH + H+ (R01392, EC 1.1.1.79, 1.1.1.81). Catalysed by glyoxylate/hydroxypyruvate/2-ketogluconate reductase: SerAS13_0017; glyoxylate/hydroxypyruvate reductase: SerAS13_1882.
* 4-Methoxy-2,2'-bipyrrole-5-carbaldehyde + 2-Undecylpyrrole <=> Undecylprodigiosin. 4-Methoxy-2,2'-bipyrrole-5-carbaldehyde + 2-Undecylpyrrole + ATP <=> Undecylprodigiosin + ADP + Orthophosphate (R11673). Catalysed by prodigiosin/undecylprodigiosin synthetase: SerAS13_1752.
* Uridine <=> alpha-D-Ribose 1-phosphate. Uridine + Orthophosphate <=> Uracil + alpha-D-Ribose 1-phosphate (R01876, EC 2.4.2.2, 2.4.2.3). Catalysed by uridine phosphorylase: SerAS13_0199; purine/pyrimidine-nucleoside phosphorylase: SerAS13_0948.
* D-Xylulose <=> D-Xylulose 5-phosphate. ATP + D-Xylulose <=> ADP + D-Xylulose 5-phosphate (R01639, EC 2.7.1.17). Catalysed by xylulokinase: SerAS13_0057.
* Cob(II)yrinate a,c diamide <=> Adenosyl cobyrinate a,c diamide. 2 ATP + 2 Cob(II)yrinate a,c diamide + [Reduced NADPH---hemoprotein reductase] <=> 2 Triphosphate + 2 Adenosyl cobyrinate a,c diamide + [Oxidized NADPH---hemoprotein reductase] (R12184, EC 2.5.1.17). Catalysed by cob(I)alamin adenosyltransferase: SerAS13_2657.
* trans-Cinnamate <=> cis-3-(3-Carboxyethenyl)-3,5-cyclohexadiene-1,2-diol. trans-Cinnamate + Oxygen + NADH + H+ <=> cis-3-(3-Carboxyethenyl)-3,5-cyclohexadiene-1,2-diol + NAD+ (R06783, EC 1.14.12.19). Catalysed by 3-phenylpropionate/trans-cinnamate dioxygenase ferredoxin reductase component: SerAS13_4170.
* Tetracycline <=> Chlortetracycline. Tetracycline + FADH2 + Cl- + Oxygen + H+ <=> Chlortetracycline + FAD + 2 H2O (R11478, EC 1.14.19.49). Catalysed by tetracycline 7-halogenase / FADH2 O2-dependent halogenase: SerAS13_4267.
* Coproporphyrin III <=> Fe-coproporphyrin III. Fe-coproporphyrin III + 2 H+ <=> Coproporphyrin III + Fe2+ (R11329, EC 4.99.1.9). Catalysed by protoporphyrin/coproporphyrin ferrochelatase: SerAS13_1071.
* L-Leucine <=> 4-Methyl-2-oxopentanoate. L-Leucine + 2-Oxoglutarate <=> 4-Methyl-2-oxopentanoate + L-Glutamate (R01090, EC 2.6.1.42). Catalysed by branched-chain amino acid aminotransferase: SerAS13_4298, SerAS13_4852.
* Oxaloacetate <=> L-Aspartate. L-Aspartate + 2-Oxoglutarate <=> Oxaloacetate + L-Glutamate (R00355, EC 2.6.1.1). Catalysed by aspartate aminotransferase: SerAS13_1701.
* Pyruvate <=> L-Alanine. L-Alanine + 2-Oxoglutarate <=> Pyruvate + L-Glutamate (R00258, EC 2.6.1.2). Catalysed by alanine-synthesizing transaminase: SerAS13_3510.
* Glycine <=> 5-Aminolevulinate. Succinyl-CoA + Glycine <=> 5-Aminolevulinate + CoA + CO2 (R00830, EC 2.3.1.37). Catalysed by 5-aminolevulinate synthase: SerAS13_1778.
* N-Acetyl-L-citrulline <=> L-Citrulline. N-Acetyl-L-citrulline + H2O <=> Acetate + L-Citrulline (R09107, EC 3.5.1.16). Catalysed by acetylornithine deacetylase: SerAS13_4877.
* Anthraniloyl-CoA <=> 2-Methylquinolin-4-ol. Anthraniloyl-CoA + 2 Malonyl-CoA <=> 2-Methylquinolin-4-ol + 3 CO2 + 3 CoA (R12049, EC 2.3.1.-). Catalysed by acyl carrier protein: SerAS13_0814, SerAS13_0815, SerAS13_1853, SerAS13_4046.
* Indoleglycerol phosphate <=> Indole. Indoleglycerol phosphate <=> Indole + D-Glyceraldehyde 3-phosphate (R02340, EC 4.2.1.20). Catalysed by tryptophan synthase alpha chain: SerAS13_2668; tryptophan synthase beta chain: SerAS13_2667.
* Acetate <=> Acetyl-CoA. ATP + Acetate + CoA <=> AMP + Diphosphate + Acetyl-CoA (R00235, EC 6.2.1.1). Catalysed by acetyl-CoA synthetase: SerAS13_0258.
* L-Gulonate <=> L-Gulono-1,4-lactone. L-Gulono-1,4-lactone + H2O <=> L-Gulonate (R02933, EC 3.1.1.17). Catalysed by gluconolactonase: SerAS13_4139.
* CO2 <=> Formate. CO2 + Hydrogen <=> Formate (R12754, EC 1.17.98.5). Catalysed by formate dehydrogenase (hydrogenase) / hydrogen-dependent carbon dioxide reductase: SerAS13_4322.
* 5,10-Methylenetetrahydrofolate <=> 5-Methyltetrahydrofolate. 5-Methyltetrahydrofolate + NAD+ <=> 5,10-Methylenetetrahydrofolate + NADH + H+ (R07168, EC 1.5.1.54). Catalysed by methylenetetrahydrofolate reductase (NADH): SerAS13_4881.
* L-Lysine <=> Cadaverine. L-Lysine <=> Cadaverine + CO2 (R00462, EC 4.1.1.18). Catalysed by lysine decarboxylase: SerAS13_3963.
* Thiamin monophosphate <=> Thiamine. Thiamin monophosphate + H2O <=> Thiamine + Orthophosphate (R02135, EC 3.1.3.1, 3.1.3.100). Catalysed by alkaline phosphatase: SerAS13_1500, SerAS13_4394; ribosome biogenesis GTPase / thiamine phosphate phosphatase: SerAS13_0362.
* 3-Ureidopropionate <=> beta-Alanine. 3-Ureidopropionate + H2O <=> beta-Alanine + CO2 + Ammonia (R00905, EC 3.5.1.6). Catalysed by beta-ureidopropionase / N-carbamoyl-L-amino-acid hydrolase: SerAS13_2561.
* (R)-3-Ureidoisobutyrate <=> (R)-3-Amino-2-methylpropanoate. (R)-3-Ureidoisobutyrate + H2O <=> (R)-3-Amino-2-methylpropanoate + CO2 + Ammonia (R04666, EC 3.5.1.6). Catalysed by beta-ureidopropionase / N-carbamoyl-L-amino-acid hydrolase: SerAS13_2561.
* L-Threonine <=> 2-Oxobutanoate. L-Threonine <=> 2-Oxobutanoate + Ammonia (R00996, EC 4.3.1.19). Catalysed by threonine dehydratase: SerAS13_0007, SerAS13_1612, SerAS13_4850.
* (Gal)1 (GlcNAc)2 (S)1 <=> (Gal)1 (GlcNAc)1 (S)1. G13074 + H2O <=> G01391 + N-Acetyl-D-glucosamine (R07809, EC 3.2.1.52). Catalysed by hexosaminidase: SerAS13_0479, SerAS13_1204.
* (Gal)1 (GlcNAc)2 (S)2 <=> (Gal)1 (GlcNAc)1 (S)1. G13073 + H2O <=> G01391 + N-Acetyl-D-glucosamine 6-sulfate (R07810, EC 3.2.1.52). Catalysed by hexosaminidase: SerAS13_0479, SerAS13_1204.
* 7,8-Dihydroneopterin 3'-triphosphate <=> 6-Pyruvoyltetrahydropterin. 7,8-Dihydroneopterin 3'-triphosphate <=> 6-Pyruvoyltetrahydropterin + Triphosphate (R04286, EC 4.2.3.12). Catalysed by 6-pyruvoyltetrahydropterin/6-carboxytetrahydropterin synthase: SerAS13_0739.
* L-Tyrosine <=> Tyramine. L-Tyrosine <=> Tyramine + CO2 (R00736, EC 4.1.1.25). Catalysed by tyrosine decarboxylase / aspartate 1-decarboxylase: SerAS13_4290.
* Ammonia <=> L-Glutamine. ATP + L-Glutamate + Ammonia <=> ADP + Orthophosphate + L-Glutamine (R00253, EC 6.3.1.2). Catalysed by glutamine synthetase: SerAS13_4967.
* (2R)-O-Phospho-3-sulfolactate <=> (2R)-3-Sulfolactate. (2R)-O-Phospho-3-sulfolactate + H2O <=> (2R)-3-Sulfolactate + Orthophosphate (R05789, EC 3.1.3.71). Catalysed by 2-phosphosulfolactate phosphatase: SerAS13_2289.
* (2R)-3-Sulfolactate <=> 3-Sulfopyruvate. (2R)-3-Sulfolactate + NAD+ <=> 3-Sulfopyruvate + NADH + H+ (R07136, EC 1.1.1.37). Catalysed by malate dehydrogenase: SerAS13_0409.
* L-Aspartate 4-semialdehyde <=> L-2,4-Diaminobutanoate. L-Glutamate + L-Aspartate 4-semialdehyde <=> 2-Oxoglutarate + L-2,4-Diaminobutanoate (R06977, EC 2.6.1.76). Catalysed by diaminobutyrate-2-oxoglutarate transaminase: SerAS13_2400.
* 3-Oxopropanoate <=> Acetyl-CoA. 3-Oxopropanoate + CoA + NAD+ <=> Acetyl-CoA + CO2 + NADH + H+ (R00705, EC 1.2.1.18, 1.2.1.27). Catalysed by malonate-semialdehyde dehydrogenase (acetylating) / methylmalonate-semialdehyde dehydrogenase: SerAS13_4758.
* 3-Oxopropanoate <=> Acetyl-CoA. 3-Oxopropanoate + CoA + NADP+ <=> Acetyl-CoA + CO2 + NADPH + H+ (R00706, EC 1.2.1.18). Catalysed by malonate-semialdehyde dehydrogenase (acetylating) / methylmalonate-semialdehyde dehydrogenase: SerAS13_4758.
* O-Phospho-L-homoserine <=> L-Threonine. O-Phospho-L-homoserine + H2O <=> L-Threonine + Orthophosphate (R01466, EC 4.2.3.1). Catalysed by threonine synthase: SerAS13_0625.
* Reduced FMN <=> FMN. Reduced FMN + NAD+ <=> FMN + NADH + H+ (R05705, EC 1.5.1.36, 1.5.1.41). Catalysed by flavin reductase (NADH): SerAS13_0571; NAD(P)H-flavin reductase: SerAS13_0214.
* 1-Dephospho-KDO2-lipid A <=> 1-PEtN-KDO2-lipid A. Phosphatidylethanolamine + 1-Dephospho-KDO2-lipid A <=> Diacylglycerol + 1-PEtN-KDO2-lipid A (R12202, EC 2.7.8.43). Catalysed by lipid A ethanolaminephosphotransferase: SerAS13_2146.
* L-Serine <=> Pyruvate. L-Serine <=> Pyruvate + Ammonia (R00220, EC 4.3.1.17, 4.3.1.19). Catalysed by L-serine dehydratase: SerAS13_1603, SerAS13_2908; threonine dehydratase: SerAS13_0007, SerAS13_1612, SerAS13_4850.
* 8-Amino-7-(carboxyamino)nonanoate <=> Dethiobiotin. 8-Amino-7-(carboxyamino)nonanoate + ATP <=> Dethiobiotin + ADP + Orthophosphate (R12934, EC 6.3.3.3). Catalysed by dethiobiotin synthetase: SerAS13_1282, SerAS13_2236.
* Decaprenol phosphate + UDP-N-acetyl-D-glucosamine <=> GlcNAc-pyrophosphoryldecaprenol. UDP-N-acetyl-D-glucosamine + Decaprenol phosphate <=> UMP + GlcNAc-pyrophosphoryldecaprenol (R12075, EC 2.7.8.35). Catalysed by UDP-GlcNAc:undecaprenyl-phosphate/decaprenyl-phosphate GlcNAc-1-phosphate transferase: SerAS13_0122, SerAS13_2979.
* 1D-myo-Inositol 3-phosphate <=> myo-Inositol. 1D-myo-Inositol 3-phosphate + H2O <=> myo-Inositol + Orthophosphate (R01187, EC 3.1.3.25). Catalysed by myo-inositol-1(or 4)-monophosphatase: SerAS13_3207, SerAS13_3835.
* Serotonin <=> N-Acetylserotonin. Acetyl-CoA + Serotonin <=> CoA + N-Acetylserotonin (R02911, EC 2.3.1.87). Catalysed by aralkylamine N-acetyltransferase: SerAS13_3688.
* 6-Phospho-D-gluconate <=> 2-Dehydro-3-deoxy-6-phospho-D-gluconate. 6-Phospho-D-gluconate <=> 2-Dehydro-3-deoxy-6-phospho-D-gluconate + H2O (R02036, EC 4.2.1.12). Catalysed by phosphogluconate dehydratase: SerAS13_4597.
* (S)-Malate <=> Pyruvate + CO2. (S)-Malate + NADP+ <=> Pyruvate + CO2 + NADPH + H+ (R00216, EC 1.1.1.40). Catalysed by malate dehydrogenase (oxaloacetate-decarboxylating)(NADP+): SerAS13_3665.
* 2-Oxo-2,3-dihydrofuran-5-acetate <=> 3-Oxoadipate. 2-Oxo-2,3-dihydrofuran-5-acetate + H2O <=> 3-Oxoadipate (R02991, EC 3.1.1.24). Catalysed by 3-oxoadipate enol-lactonase: SerAS13_1914, SerAS13_3110, SerAS13_4070.
* sn-Glycerol 3-phosphate <=> 1-Acyl-sn-glycerol 3-phosphate. sn-Glycerol 3-phosphate + Acyl-CoA <=> 1-Acyl-sn-glycerol 3-phosphate + CoA (R00851, EC 2.3.1.15). Catalysed by glycerol-3-phosphate O-acyltransferase: SerAS13_4567.
* 1-Acyl-sn-glycerol 3-phosphate <=> Phosphatidate. Phosphatidate + CoA <=> 1-Acyl-sn-glycerol 3-phosphate + Acyl-CoA (R02241, EC 2.3.1.51). Catalysed by 1-acyl-sn-glycerol-3-phosphate acyltransferase: SerAS13_4374.

This pathway is Metabolic pathways - Serratia sp. AS13.
KEGG pathway sra01100
